Path2Models BMID000000141844: Thiamine metabolism
Organism: Thermovibrio ammonificans (strain DSM 15698 / JCM 12110 / HB-1)
8 reactions and 10 genes.
The model assigns no subsystems; reactions are grouped by the KEGG pathway of their KEGG reaction, so a group may be only a fragment of its pathway. Arrows are two-way because the pipeline did not curate directions.

1. ATP:4-amino-2-methyl-5-phosphomethylpyrimidine phosphotransferase, EC 2.7.4.7
   2-Methyl-4-amino-5-hydroxymethylpyrimidine diphosphate + ADP <-> ATP + 4-amino-2-methyl-5-phosphonatomethylpyrimidine(2-)  (intracellular)
   Genes: Theam_1217 or MetaCyc_GI3X_1248_MONOMER
   KEGG R04509

2. ATP:4-amino-5-hydroxymethyl-2-methylpyrimidine 5-phosphotransferase, EC 2.7.1.49
   H(+) + ADP + 4-amino-2-methyl-5-phosphonatomethylpyrimidine(2-) <-> ATP + 4-amino-5-hydroxymethyl-2-methylpyrimidine  (intracellular)
   Genes: Theam_1217 or MetaCyc_GI3X_1248_MONOMER
   KEGG R03471

3. R03472
   4-amino-5-hydroxymethyl-2-methylpyrimidine <-> 5-amino-1-(5-phosphonato-D-ribosyl)imidazol-3-ium  (intracellular)
   Genes: Theam_0076
   KEGG R03472

4. 2-methyl-4-amino-5-hydroxymethylpyrimidine-diphosphate:4-methyl-5-(2-phosphoethyl)-thiazole 2-methyl-4-aminopyridine-5-methenyltransferase, EC 2.5.1.3
   H(+) + 2-Methyl-4-amino-5-hydroxymethylpyrimidine diphosphate + 4-methyl-5-(2-phosphonatooxyethyl)thiazole(2-) <-> diphosphate(3-) + thiamine(1+) monophosphate(2-)  (intracellular)
   Genes: Theam_0593 or MetaCyc_GI3X_612_MONOMER
   KEGG R03223

5. Thiamin diphosphate phosphohydrolase, EC 3.6.1.15
   H2O + Thiamine diphosphate <-> H(+) + thiamine(1+) monophosphate(2-) + phosphate  (intracellular)
   Genes: Theam_0620 or Theam_0988
   KEGG R00615

6. ATP:thiamin-phosphate phosphotransferase, EC 2.7.4.16
   ATP + thiamine(1+) monophosphate(2-) <-> ADP + Thiamine diphosphate  (intracellular)
   Genes: Theam_0988 or Theam_0620 or MetaCyc_GI3X_1011_MONOMER
   KEGG R00617

7. 1-Deoxy-D-xylulose-5-phosphate pyruvate-lyase (carboxylating), EC 2.2.1.7
   H(+) + pyruvate + D-glyceraldehyde 3-phosphate <-> CO(2) + 1-deoxy-D-xylulose 5-phosphate(2-)  (intracellular)
   Genes: Theam_0011 or MetaCyc_GI3X_11_MONOMER
   KEGG R05636

8. ATP:4-methyl-5-(2-hydroxyethyl)-thiazole 2-phosphotransferase, EC 2.7.1.50
   H(+) + ADP + 4-methyl-5-(2-phosphonatooxyethyl)thiazole(2-) <-> ATP + 5-(2-hydroxyethyl)-4-methylthiazole  (intracellular)
   Genes: MetaCyc_GI3X_612_MONOMER
   KEGG R04448

Genes: Theam_0620, Theam_0988, MetaCyc_GI3X_1011_MONOMER, Theam_0076, Theam_1217, MetaCyc_GI3X_1248_MONOMER, Theam_0593, MetaCyc_GI3X_612_MONOMER, Theam_0011, MetaCyc_GI3X_11_MONOMER